De Novo Triacylglycerol Biosynthesis TG(20:0/13:0/17:0) (PW140779)

Organism: Mus musculus
Category: Metabolic
Propagated by homology from PW027128

Description
A triglyceride (TG, triacylglycerol, TAG, or triacylglyceride) is an ester derived from glycerol and three fatty acids. Triglycerides are the main constituents of body fat in humans and other animals, as well as vegetable fat. They are also present in the blood to enable the bidirectional transference of adipose fat and blood glucose from the liver, and are a major component of human skin oils. (Wikipedia) De novo biosynthesis of triglycerides is also known as the phosphatidic acid pathway, and it is mainly associated with the liver and adipose tissue. All membrane-localized enzymes are coloured dark green in the image. First, dihydroxyacetone phosphate (or glycerone phosphate) from glycolysis is used by the cytosolic enzyme glycerol-3-phosphate dehydrogenase [NAD(+)] to synthesize sn-glycerol 3-phosphate. Second, the mitochondrial outer membrane enzyme glycerol-3-phosphate acyltransferase esterifies an acyl-group to the sn-1 position of sn-glycerol 3-phosphate to form 1-acyl-sn-glycerol 3-phosphate (lysophosphatidic acid or LPA). The next three steps are localized to the endoplasmic reticulum membrane. The enzyme 1-acyl-sn-glycerol-3-phosphate acyltransferase converts LPA into phosphatidic acid (1,2-diacyl-sn-glycerol 3-phosphate) by esterifying an acyl-group to the sn-2 position of the glycerol backbone. Next, magnesium-dependent phosphatidate phosphatase catalyzes the conversion of phosphatidic acid into diacylglycerol. Last, the enzyme diacylglycerol O-acyltransferase synthesizes triacylglycerol from diacylglycerol and a fatty acyl-CoA.

Reactions among these elements
1. Dihydroxyacetone phosphate + NADH => Glycerol 3-phosphate + NAD; enzyme: Glycerol-3-phosphate dehydrogenase [NAD(+)], cytoplasmic (Gpd1)
2. Eicosanoyl-CoA + Glycerol 3-phosphate => Coenzyme A + LysoPA(20:0/0:0); enzyme: Glycerol-3-phosphate acyltransferase (Gpam)
3. LysoPA(20:0/0:0) + Tridecanoyl-CoA => Coenzyme A + PA(20:0/13:0); enzyme: 1-Acyl-sn-glycerol-3-phosphate acyltransferase (Agpat2)
4. PA(20:0/13:0) + Water => DG(20:0/13:0/0:0) + Phosphate; enzyme: Phosphatidate phosphatase (Lpin1)
5. DG(20:0/13:0/0:0) + Heptadecanoyl-CoA => TG(20:0/13:0/17:0) + Coenzyme A; enzyme: Diacylglycerol O-acyltransferase

Proteins
Glycerol-3-phosphate dehydrogenase [NAD(+)], cytoplasmic (Gpd1, P13707); Glycerol-3-phosphate dehydrogenase [NAD(+)], cytoplasmic (Gpd1, Q5DTS5); Glycerol-3-phosphate acyltransferase; 1-acyl-sn-glycerol-3-phosphate acyltransferase

Genes in the diagram
Gpam, Agpat1, Lpin1, Dgat1

Metabolites
Coenzyme A; DG(20:0/13:0/0:0); Dihydroxyacetone phosphate; Eicosanoyl-CoA; Glycerol 3-phosphate; Heptadecanoyl-CoA; Hydrogen Ion; LysoPA(20:0/0:0); NAD; NADH; PA(20:0/13:0); Phosphate; TG(20:0/13:0/17:0); Tridecanoyl-CoA; Water